Transport, extracellular in Chlorobium phaeobacteroides DSM 266
Subsystem of AGORA2 Chlorobium phaeobacteroides DSM 266, a genome-scale metabolic model of Chlorobium phaeobacteroides DSM 266, version 2.01. It holds 4 reactions.

1. Benzamide diffusion extracellular to periplasm
   Benzamide [extracellular space] <=> Benzamide [periplasm]

2. cholesterol diffusion extracellular to periplasm
   cholesterol [extracellular space] <=> cholesterol [periplasm]

3. Orotate diffusion extracellular to periplasm
   Orotate [extracellular space] <=> Orotate [periplasm]

4. Pyridoxal 5-phosphate diffusion extracellular to periplasm
   Pyridoxal 5-phosphate [extracellular space] <=> Pyridoxal 5-phosphate [periplasm]